Biosynthesis of amino acids - Natrinema zhouii
KEGG pathway nay01230
Organism: Natrinema zhouii (Prokaryotes > Archaea > Methanobacteriota > Natrinema)
The steps and any description are KEGG's general ones. This genome's genes are matched to them by orthology.
Class: Pathway map

This map presents a modular architecture of the biosynthesis pathways of twenty amino acids, which may be viewed as consisting of the core part and its extensions. The core part is the KEGG module for conversion of three-carbon compounds from glyceraldehyde-3P to pyruvate, together with the pathways around serine and glycine. This KEGG module is the most conserved one in the KEGG MODULE database and is found in almost all the completely sequenced genomes. The extensions are the pathways containing the reaction modules RM001, RM033, RM032, and RM002 for biosynthesis of branched-chain amino acids (left) and basic amino acids (bottom), and the pathways for biosynthesis of histidine and aromatic amino acids (top right). It is interesting to note that the so-called essential amino acids that cannot be synthesized in human and other organisms generally appear in these extensions. Furthermore, the bottom extension of basic amino acids appears to be most divergent containing multiple pathways for lysine biosynthesis and multiple gene sets for arginine biosynthesis.

Valine/isoleucine biosynthesis, pyruvate => valine / 2-oxobutanoate => isoleucine (module M00019, complete in this genome)
(1) Pyruvate => (S)-2-Acetolactate. (S)-2-Acetolactate + CO2 <=> 2 Pyruvate (R00226, EC 2.2.1.6). Catalysed by acetolactate synthase I/II/III large subunit: ilvB (HYG81_06350), HYG81_13730, HYG81_23065, HYG81_24760; acetolactate synthase I/III small subunit: ilvN (HYG81_06345).
(2) (S)-2-Acetolactate <=> 3-Hydroxy-3-methyl-2-oxobutanoic acid (R05071, EC 1.1.1.86). Catalysed by ketol-acid reductoisomerase: ilvC (HYG81_06340).
(3) 3-Hydroxy-3-methyl-2-oxobutanoic acid => (R)-2,3-Dihydroxy-3-methylbutanoate. (R)-2,3-Dihydroxy-3-methylbutanoate + NADP+ <=> 3-Hydroxy-3-methyl-2-oxobutanoic acid + NADPH + H+ (R04440, EC 1.1.1.86). Catalysed by ketol-acid reductoisomerase: ilvC.
- Alternative to steps 2-3: (S)-2-Acetolactate => (R)-2,3-Dihydroxy-3-methylbutanoate. (R)-2,3-Dihydroxy-3-methylbutanoate + NADP+ <=> (S)-2-Acetolactate + NADPH + H+ (R04439, EC 1.1.1.86). Catalysed by ketol-acid reductoisomerase: ilvC.
(4) (R)-2,3-Dihydroxy-3-methylbutanoate => 3-Methyl-2-oxobutanoic acid. (R)-2,3-Dihydroxy-3-methylbutanoate <=> 3-Methyl-2-oxobutanoic acid + H2O (R04441, EC 4.2.1.9). Catalysed by dihydroxy-acid dehydratase: ilvD (HYG81_02270).
(5) 3-Methyl-2-oxobutanoic acid <=> L-Valine. L-Valine + 2-Oxoglutarate <=> 3-Methyl-2-oxobutanoic acid + L-Glutamate (R01214, EC 2.6.1.42). Catalysed by branched-chain amino acid aminotransferase: HYG81_04905, HYG81_12975.
(6) New starting compound: 2-Oxobutanoate => (S)-2-Aceto-2-hydroxybutanoate. Pyruvate + 2-Oxobutanoate <=> (S)-2-Aceto-2-hydroxybutanoate + CO2 (R08648, EC 2.2.1.6). Catalysed by acetolactate synthase I/II/III large subunit: ilvB, HYG81_13730, HYG81_23065, HYG81_24760; acetolactate synthase I/III small subunit: ilvN.
(7) (S)-2-Aceto-2-hydroxybutanoate <=> (R)-3-Hydroxy-3-methyl-2-oxopentanoate (R05069, EC 1.1.1.86). Catalysed by ketol-acid reductoisomerase: ilvC.
(8) (R)-3-Hydroxy-3-methyl-2-oxopentanoate => (R)-2,3-Dihydroxy-3-methylpentanoate. (R)-2,3-Dihydroxy-3-methylpentanoate + NADP+ <=> (R)-3-Hydroxy-3-methyl-2-oxopentanoate + NADPH + H+ (R05068, EC 1.1.1.86). Catalysed by ketol-acid reductoisomerase: ilvC.
(9) (R)-2,3-Dihydroxy-3-methylpentanoate => (S)-3-Methyl-2-oxopentanoic acid. (R)-2,3-Dihydroxy-3-methylpentanoate <=> (S)-3-Methyl-2-oxopentanoic acid + H2O (R05070, EC 4.2.1.9). Catalysed by dihydroxy-acid dehydratase: ilvD.
(10) (S)-3-Methyl-2-oxopentanoic acid <=> L-Isoleucine. L-Isoleucine + 2-Oxoglutarate <=> (S)-3-Methyl-2-oxopentanoic acid + L-Glutamate (R02199, EC 2.6.1.42). Catalysed by branched-chain amino acid aminotransferase: HYG81_04905, HYG81_12975.

Histidine biosynthesis, PRPP => histidine (module M00026, complete in this genome)
(1) 5-Phospho-alpha-D-ribose 1-diphosphate => 1-(5-Phospho-D-ribosyl)-ATP. 1-(5-Phospho-D-ribosyl)-ATP + Diphosphate <=> ATP + 5-Phospho-alpha-D-ribose 1-diphosphate (R01071, EC 2.4.2.17). Catalysed by ATP phosphoribosyltransferase: hisG (HYG81_10065).
(2) 1-(5-Phospho-D-ribosyl)-ATP => Phosphoribosyl-AMP. 1-(5-Phospho-D-ribosyl)-ATP + H2O <=> Phosphoribosyl-AMP + Diphosphate (R04035, EC 3.6.1.31). Catalysed by phosphoribosyl-ATP pyrophosphohydrolase: hisE (HYG81_09260).
(3) Phosphoribosyl-AMP => 5-(5-Phospho-D-ribosylaminoformimino)-1-(5-phosphoribosyl)-imidazole-4-carboxamide. Phosphoribosyl-AMP + H2O <=> 5-(5-Phospho-D-ribosylaminoformimino)-1-(5-phosphoribosyl)-imidazole-4-carboxamide (R04037, EC 3.5.4.19). Catalysed by phosphoribosyl-AMP cyclohydrolase: hisI (HYG81_10190).
(4) 5-(5-Phospho-D-ribosylaminoformimino)-1-(5-phosphoribosyl)-imidazole-4-carboxamide <=> N-(5'-Phospho-D-1'-ribulosylformimino)-5-amino-1-(5''-phospho-D-ribosyl)-4-imidazolecarboxamide (R04640, EC 5.3.1.16). Catalysed by phosphoribosylformimino-5-aminoimidazole carboxamide ribotide isomerase: hisA (HYG81_10310).
(5) N-(5'-Phospho-D-1'-ribulosylformimino)-5-amino-1-(5''-phospho-D-ribosyl)-4-imidazolecarboxamide => D-erythro-1-(Imidazol-4-yl)glycerol 3-phosphate. N-(5'-Phospho-D-1'-ribulosylformimino)-5-amino-1-(5''-phospho-D-ribosyl)-4-imidazolecarboxamide + L-Glutamine <=> D-erythro-1-(Imidazol-4-yl)glycerol 3-phosphate + 1-(5'-Phosphoribosyl)-5-amino-4-imidazolecarboxamide + L-Glutamate (R04558, EC 4.3.2.10). Catalysed by imidazole glycerol-phosphate synthase subunit HisF: hisF (HYG81_18310); imidazole glycerol-phosphate synthase subunit HisH: hisH (HYG81_04980).
(6) D-erythro-1-(Imidazol-4-yl)glycerol 3-phosphate => 3-(Imidazol-4-yl)-2-oxopropyl phosphate. D-erythro-1-(Imidazol-4-yl)glycerol 3-phosphate <=> 3-(Imidazol-4-yl)-2-oxopropyl phosphate + H2O (R03457, EC 4.2.1.19). Catalysed by imidazoleglycerol-phosphate dehydratase: hisB (HYG81_10325).
(7) 3-(Imidazol-4-yl)-2-oxopropyl phosphate => L-Histidinol phosphate. L-Histidinol phosphate + 2-Oxoglutarate <=> 3-(Imidazol-4-yl)-2-oxopropyl phosphate + L-Glutamate (R03243, EC 2.6.1.9). Catalysed by histidinol-phosphate aminotransferase: hisC (HYG81_00880).
(8) L-Histidinol phosphate => L-Histidinol. L-Histidinol phosphate + H2O <=> L-Histidinol + Orthophosphate (R03013, EC 3.1.3.15). Catalysed by histidinol-phosphatase (PHP family): HYG81_16400.
(9) L-Histidinol => L-Histidinal. L-Histidinol + NAD+ <=> L-Histidinal + NADH + H+ (R03012, EC 1.1.1.23). Catalysed by histidinol dehydrogenase: hisD (HYG81_00170).
(10) L-Histidinal => L-Histidine. L-Histidinal + H2O + NAD+ <=> L-Histidine + NADH + H+ (R01163, EC 1.1.1.23). Catalysed by histidinol dehydrogenase: hisD.

Glycolysis, core module involving three-carbon compounds (module M00002, complete in this genome)
(1) Glycerone phosphate <=> D-Glyceraldehyde 3-phosphate. D-Glyceraldehyde 3-phosphate <=> Glycerone phosphate (R01015, EC 5.3.1.1). Catalysed by triosephosphate isomerase (TIM): tpiA (HYG81_00860).
(2) D-Glyceraldehyde 3-phosphate <=> 3-Phospho-D-glyceroyl phosphate. D-Glyceraldehyde 3-phosphate + Orthophosphate + NAD+ <=> 3-Phospho-D-glyceroyl phosphate + NADH + H+ (R01061, EC 1.2.1.59). Catalysed by glyceraldehyde-3-phosphate dehydrogenase (NAD(P)+) (phosphorylating): HYG81_11655. Alternatively: D-Glyceraldehyde 3-phosphate + Orthophosphate + NADP+ <=> 3-Phospho-D-glyceroyl phosphate + NADPH + H+ (R01063, EC 1.2.1.59). Catalysed by glyceraldehyde-3-phosphate dehydrogenase (NAD(P)+) (phosphorylating): HYG81_11655.
(3) 3-Phospho-D-glyceroyl phosphate <=> 3-Phospho-D-glycerate. ATP + 3-Phospho-D-glycerate <=> ADP + 3-Phospho-D-glyceroyl phosphate (R01512, EC 2.7.2.3). Catalysed by phosphoglycerate kinase: pgk (HYG81_14775).
(4) 3-Phospho-D-glycerate <=> 2-Phospho-D-glycerate. 2-Phospho-D-glycerate <=> 3-Phospho-D-glycerate (R01518, EC 5.4.2.12). Catalysed by 2,3-bisphosphoglycerate-independent phosphoglycerate mutase: gpmI (HYG81_17845).
(5) 2-Phospho-D-glycerate <=> Phosphoenolpyruvate. 2-Phospho-D-glycerate <=> Phosphoenolpyruvate + H2O (R00658, EC 4.2.1.11). Catalysed by enolase 1/2/3: eno (HYG81_01045).
(6) Phosphoenolpyruvate => Pyruvate. ATP + Pyruvate <=> ADP + Phosphoenolpyruvate (R00200, EC 2.7.1.40). Catalysed by pyruvate kinase: pyk (HYG81_12395).

Tryptophan biosynthesis, chorismate => tryptophan (module M00023, complete in this genome)
(1) Chorismate => Anthranilate. Chorismate + Ammonia <=> Anthranilate + Pyruvate + H2O (R00985, EC 4.1.3.27). Catalysed by anthranilate synthase component I: trpE (HYG81_04740), pabB (HYG81_12985); anthranilate synthase component II: HYG81_04745, HYG81_12980. Alternatively: Chorismate + L-Glutamine <=> Anthranilate + Pyruvate + L-Glutamate (R00986, EC 4.1.3.27). Catalysed by anthranilate synthase component I: trpE, pabB; anthranilate synthase component II: HYG81_04745, HYG81_12980.
(2) Anthranilate => N-(5-Phospho-D-ribosyl)anthranilate. N-(5-Phospho-D-ribosyl)anthranilate + Diphosphate <=> Anthranilate + 5-Phospho-alpha-D-ribose 1-diphosphate (R01073, EC 2.4.2.18). Catalysed by anthranilate phosphoribosyltransferase: trpD (HYG81_04730), HYG81_11955.
(3) N-(5-Phospho-D-ribosyl)anthranilate <=> 1-(2-Carboxyphenylamino)-1-deoxy-D-ribulose 5-phosphate (R03509, EC 5.3.1.24). Catalysed by phosphoribosylanthranilate isomerase: HYG81_04735.
(4) 1-(2-Carboxyphenylamino)-1-deoxy-D-ribulose 5-phosphate => Indoleglycerol phosphate. 1-(2-Carboxyphenylamino)-1-deoxy-D-ribulose 5-phosphate <=> Indoleglycerol phosphate + CO2 + H2O (R03508, EC 4.1.1.48). Catalysed by indole-3-glycerol phosphate synthase: HYG81_12500.
(5) Indoleglycerol phosphate => L-Tryptophan. L-Serine + Indoleglycerol phosphate <=> L-Tryptophan + D-Glyceraldehyde 3-phosphate + H2O (R02722, EC 4.2.1.20). Catalysed by tryptophan synthase alpha chain: trpA (HYG81_12490); tryptophan synthase beta chain: trpB (HYG81_08170), trpB (HYG81_12495).

Threonine biosynthesis, aspartate => homoserine => threonine (module M00018, complete in this genome)
(1) L-Aspartate => 4-Phospho-L-aspartate. ATP + L-Aspartate <=> ADP + 4-Phospho-L-aspartate (R00480, EC 2.7.2.4). Catalysed by aspartate kinase: HYG81_10545.
(2) 4-Phospho-L-aspartate => L-Aspartate 4-semialdehyde. L-Aspartate 4-semialdehyde + Orthophosphate + NADP+ <=> 4-Phospho-L-aspartate + NADPH + H+ (R02291, EC 1.2.1.11). Catalysed by aspartate-semialdehyde dehydrogenase: asd (HYG81_00275).
(3) L-Aspartate 4-semialdehyde => L-Homoserine. L-Homoserine + NAD+ <=> L-Aspartate 4-semialdehyde + NADH + H+ (R01773, EC 1.1.1.3). Catalysed by homoserine dehydrogenase: HYG81_07380. Alternatively: L-Homoserine + NADP+ <=> L-Aspartate 4-semialdehyde + NADPH + H+ (R01775, EC 1.1.1.3). Catalysed by homoserine dehydrogenase: HYG81_07380.
(4) L-Homoserine => O-Phospho-L-homoserine. ATP + L-Homoserine <=> ADP + O-Phospho-L-homoserine (R01771, EC 2.7.1.39). Catalysed by homoserine kinase: HYG81_07770.
(5) O-Phospho-L-homoserine => L-Threonine. O-Phospho-L-homoserine + H2O <=> L-Threonine + Orthophosphate (R01466, EC 4.2.3.1). Catalysed by threonine synthase: HYG81_05965, HYG81_07065, thrC (HYG81_11450), thrC (HYG81_23365).

Ornithine biosynthesis, mediated by LysW, glutamate => ornithine (module M00763, complete in this genome)
(1) L-Glutamate => LysW-L-glutamate. L-Glutamate + alpha-Aminoadipate carrier protein LysW + ATP <=> LysW-L-glutamate + ADP + Orthophosphate (R10929, EC 6.3.2.60). Catalysed by glutamate---[amino group carrier protein] ligase: lysX (HYG81_11420).
(2) LysW-L-glutamate => LysW-L-glutamyl 5-phosphate. LysW-L-glutamate + ATP <=> LysW-L-glutamyl 5-phosphate + ADP (R10930, EC 2.7.2.19). Catalysed by [amino group carrier protein]-L-2-aminoadipate/L-glutamate 6-kinase: HYG81_11430.
(3) LysW-L-glutamyl 5-phosphate => LysW-L-glutamate 5-semialdehyde. LysW-L-glutamyl 5-phosphate + NADPH + H+ <=> LysW-L-glutamate 5-semialdehyde + NADP+ + Orthophosphate (R10931, EC 1.2.1.106). Catalysed by [amino group carrier protein]-6-phospho-L-2-aminoadipate/5-phospho-L-glutamate reductase: argC (HYG81_11425).
(4) LysW-L-glutamate 5-semialdehyde => LysW-L-ornithine. LysW-L-glutamate 5-semialdehyde + L-Glutamate <=> LysW-L-ornithine + 2-Oxoglutarate (R10932, EC 2.6.1.-). Catalysed by [amino-group carrier protein]-gamma-(L-lysyl/L-ornithyl)-L-glutamate aminotransferase: HYG81_11435.
(5) LysW-L-ornithine => L-Ornithine. LysW-L-ornithine + H2O <=> L-Ornithine + alpha-Aminoadipate carrier protein LysW (R10933, EC 3.5.1.132). Catalysed by [amino group carrier protein]-lysine/ornithine hydrolase: HYG81_11440.

Isoleucine biosynthesis, pyruvate => 2-oxobutanoate (module M00535, complete in this genome)
(1) Pyruvate => (R)-2-Methylmalate. Acetyl-CoA + Pyruvate + H2O <=> (R)-2-Methylmalate + CoA (R07399, EC 2.3.3.21). Catalysed by (R)-citramalate synthase: HYG81_02070.
(2) (R)-2-Methylmalate => 2-Methylmaleate. (R)-2-Methylmalate <=> 2-Methylmaleate + H2O (R03896, EC 4.2.1.35). Catalysed by 3-isopropylmalate/(R)-2-methylmalate dehydratase large subunit: leuC (HYG81_06330), HYG81_19295; 3-isopropylmalate/(R)-2-methylmalate dehydratase small subunit: leuD (HYG81_06325), HYG81_19290.
(3) 2-Methylmaleate => D-erythro-3-Methylmalate. 2-Methylmaleate + H2O <=> D-erythro-3-Methylmalate (R03898, EC 4.2.1.35). Catalysed by 3-isopropylmalate/(R)-2-methylmalate dehydratase large subunit: leuC, HYG81_19295; 3-isopropylmalate/(R)-2-methylmalate dehydratase small subunit: leuD, HYG81_19290.
(4) D-erythro-3-Methylmalate => 2-Oxobutanoate. 2-Oxobutanoate + CO2 + NADH + H+ <=> D-erythro-3-Methylmalate + NAD+ (R00994, EC 1.1.1.85). Catalysed by 3-isopropylmalate dehydrogenase: leuB (HYG81_06315).

Citrate cycle, first carbon oxidation, oxaloacetate => 2-oxoglutarate (module M00010, complete in this genome)
(1) Oxaloacetate + Acetyl-CoA => Citrate. Citrate + CoA <=> Acetyl-CoA + H2O + Oxaloacetate (R00351, EC 2.3.3.1). Catalysed by citrate synthase: HYG81_07150, HYG81_24110.
(2) Citrate => Isocitrate. Citrate <=> cis-Aconitate + H2O (R01325, EC 4.2.1.3). Catalysed by aconitate hydratase: HYG81_08295, acnA (HYG81_14230). Then: Isocitrate <=> cis-Aconitate + H2O (R01900, EC 4.2.1.3). Catalysed by aconitate hydratase: HYG81_08295, acnA. Alternatively: Citrate <=> Isocitrate (R01324, EC 4.2.1.3). Catalysed by aconitate hydratase: HYG81_08295, acnA.
(3) Isocitrate => 2-Oxoglutarate. Isocitrate + NADP+ <=> Oxalosuccinate + NADPH + H+ (R01899, EC 1.1.1.42). Catalysed by isocitrate dehydrogenase: icd (HYG81_12695). Then: Oxalosuccinate <=> 2-Oxoglutarate + CO2 (R00268, EC 1.1.1.42). Catalysed by isocitrate dehydrogenase: icd. Alternatively: Isocitrate + NADP+ <=> 2-Oxoglutarate + CO2 + NADPH + H+ (R00267, EC 1.1.1.42). Catalysed by isocitrate dehydrogenase: icd.

Proline biosynthesis, glutamate => proline (module M00015, complete in this genome)
(1) L-Glutamate => L-Glutamyl 5-phosphate. ATP + L-Glutamate <=> ADP + L-Glutamyl 5-phosphate (R00239, EC 2.7.2.11). Catalysed by glutamate 5-kinase: proB (HYG81_05570).
(2) L-Glutamyl 5-phosphate => L-Glutamate 5-semialdehyde. L-Glutamate 5-semialdehyde + Orthophosphate + NADP+ <=> L-Glutamyl 5-phosphate + NADPH + H+ (R03313, EC 1.2.1.41). Catalysed by glutamate-5-semialdehyde dehydrogenase: HYG81_05575.
(3) L-Glutamate 5-semialdehyde => (S)-1-Pyrroline-5-carboxylate. L-Glutamate 5-semialdehyde <=> (S)-1-Pyrroline-5-carboxylate + H2O (R03314). Non-enzymatic.
(4) (S)-1-Pyrroline-5-carboxylate => L-Proline. L-Proline + NADP+ <=> (S)-1-Pyrroline-5-carboxylate + NADPH + H+ (R01251, EC 1.5.1.2). Catalysed by pyrroline-5-carboxylate reductase: proC (HYG81_05565).

Arginine biosynthesis, ornithine => arginine (module M00844, complete in this genome)
(1) Carbamoyl phosphate + L-Ornithine => L-Citrulline. Carbamoyl phosphate + L-Ornithine <=> Orthophosphate + L-Citrulline (R01398, EC 2.1.3.3). Catalysed by ornithine carbamoyltransferase: argF (HYG81_11445).
(2) L-Citrulline + L-Aspartate => N-(L-Arginino)succinate. ATP + L-Citrulline + L-Aspartate <=> AMP + Diphosphate + N-(L-Arginino)succinate (R01954, EC 6.3.4.5). Catalysed by argininosuccinate synthase: HYG81_11405.
(3) N-(L-Arginino)succinate => L-Arginine + Fumarate. N-(L-Arginino)succinate <=> Fumarate + L-Arginine (R01086, EC 4.3.2.1). Catalysed by argininosuccinate lyase: argH (HYG81_11410).

Cysteine biosynthesis, serine => cysteine (module M00021, complete in this genome)
(1) L-Serine => O-Acetyl-L-serine. L-Serine + Acetyl-CoA <=> O-Acetyl-L-serine + CoA (R00586, EC 2.3.1.30). Catalysed by serine O-acetyltransferase: cysE (HYG81_10730).
(2) O-Acetyl-L-serine + Hydrogen sulfide => L-Cysteine. O-Acetyl-L-serine + Hydrogen sulfide <=> L-Cysteine + Acetate (R00897, EC 2.5.1.47). Catalysed by cysteine synthase: HYG81_14195, HYG81_15960.

Cysteine biosynthesis, homocysteine + serine => cysteine (module M00338, complete in this genome)
(1) L-Serine + L-Homocysteine => L-Cystathionine. L-Serine + L-Homocysteine <=> L-Cystathionine + H2O (R01290, EC 4.2.1.22). Catalysed by cystathionine beta-synthase: HYG81_05465.
(2) L-Cystathionine => L-Cysteine. L-Cystathionine + H2O <=> L-Cysteine + Ammonia + 2-Oxobutanoate (R01001, EC 4.4.1.1). Catalysed by cystathionine gamma-lyase: HYG81_03130, HYG81_19965, HYG81_19985.

Lysine biosynthesis, succinyl-DAP pathway, aspartate => lysine (module M00016, partly present)
(1) L-Aspartate => 4-Phospho-L-aspartate. Reaction R00480 (HYG81_10545), as in step 1 of module M00018.
(2) 4-Phospho-L-aspartate => L-Aspartate 4-semialdehyde. Reaction R02291 (asd), as in step 2 of module M00018.
(3) L-Aspartate 4-semialdehyde => (2S,4S)-4-Hydroxy-2,3,4,5-tetrahydrodipicolinate. L-Aspartate 4-semialdehyde + Pyruvate <=> (2S,4S)-4-Hydroxy-2,3,4,5-tetrahydrodipicolinate + H2O (R10147, EC 4.3.3.7). Catalysed by 4-hydroxy-tetrahydrodipicolinate synthase: HYG81_07290, HYG81_12540, dapA (HYG81_13125), HYG81_21095, HYG81_21100, HYG81_23080, HYG81_23165, HYG81_23625, HYG81_23775.
(4) (2S,4S)-4-Hydroxy-2,3,4,5-tetrahydrodipicolinate => 2,3,4,5-Tetrahydrodipicolinate. 2,3,4,5-Tetrahydrodipicolinate + NAD+ + H2O <=> (2S,4S)-4-Hydroxy-2,3,4,5-tetrahydrodipicolinate + NADH + H+ (R04198, EC 1.17.1.8). Catalysed by 4-hydroxy-tetrahydrodipicolinate reductase: dapB (HYG81_13130). Alternatively: 2,3,4,5-Tetrahydrodipicolinate + NADP+ + H2O <=> (2S,4S)-4-Hydroxy-2,3,4,5-tetrahydrodipicolinate + NADPH + H+ (R04199, EC 1.17.1.8). Catalysed by 4-hydroxy-tetrahydrodipicolinate reductase: dapB.
(5) 2,3,4,5-Tetrahydrodipicolinate => N-Succinyl-2-L-amino-6-oxoheptanedioate. Succinyl-CoA + 2,3,4,5-Tetrahydrodipicolinate + H2O <=> CoA + N-Succinyl-2-L-amino-6-oxoheptanedioate (R04365, EC 2.3.1.117). Catalysed by 2,3,4,5-tetrahydropyridine-2,6-dicarboxylate N-succinyltransferase: HYG81_13135.
(6) N-Succinyl-2-L-amino-6-oxoheptanedioate => N-Succinyl-LL-2,6-diaminoheptanedioate. Reaction R04475. No gene is listed for this step.
(7) N-Succinyl-LL-2,6-diaminoheptanedioate => LL-2,6-Diaminoheptanedioate. N-Succinyl-LL-2,6-diaminoheptanedioate + H2O <=> Succinate + LL-2,6-Diaminoheptanedioate (R02734, EC 3.5.1.18). Catalysed by succinyl-diaminopimelate desuccinylase: HYG81_13155, HYG81_25170.
(8) LL-2,6-Diaminoheptanedioate <=> meso-2,6-Diaminoheptanedioate (R02735, EC 5.1.1.7). Catalysed by diaminopimelate epimerase: dapF (HYG81_13150).
(9) meso-2,6-Diaminoheptanedioate => L-Lysine. meso-2,6-Diaminoheptanedioate <=> L-Lysine + CO2 (R00451, EC 4.1.1.20). Catalysed by diaminopimelate decarboxylase: lysA (HYG81_13145).

Methionine biosynthesis, aspartate => homoserine => methionine (module M00017, partly present)
(1) L-Aspartate => 4-Phospho-L-aspartate. Reaction R00480 (HYG81_10545), as in step 1 of module M00018.
(2) 4-Phospho-L-aspartate => L-Aspartate 4-semialdehyde. Reaction R02291 (asd), as in step 2 of module M00018.
(3) L-Aspartate 4-semialdehyde => L-Homoserine. Reaction R01773 (HYG81_07380), as in step 3 of module M00018. Alternatively: Reaction R01775 (HYG81_07380), as in step 3 of module M00018.
(4) L-Homoserine => O-Succinyl-L-homoserine. Succinyl-CoA + L-Homoserine <=> CoA + O-Succinyl-L-homoserine (R01777, EC 2.3.1.46). Catalysed by homoserine O-acetyltransferase/O-succinyltransferase: metX (HYG81_10160).
(5) O-Succinyl-L-homoserine => L-Cystathionine. Reaction R03260. No gene is listed for this step.
(6) From the product of step 3: L-Homoserine => O-Phospho-L-homoserine. Reaction R01771 (HYG81_07770), as in step 4 of module M00018.
(7) O-Phospho-L-homoserine => L-Cystathionine. Reaction R13363. No gene is listed for this step.
(8) L-Cystathionine => L-Homocysteine. Reaction R01286. No gene is listed for this step.
(9) L-Homocysteine => L-Methionine. 5-Methyltetrahydropteroyltri-L-glutamate + L-Homocysteine <=> Tetrahydropteroyltri-L-glutamate + L-Methionine (R04405, EC 2.1.1.14). Catalysed by 5-methyltetrahydropteroyltriglutamate--homocysteine methyltransferase: HYG81_03085, HYG81_03090, HYG81_20350, HYG81_25365.

Shikimate pathway, phosphoenolpyruvate + erythrose-4P => chorismate (module M00022, partly present)
(1) Phosphoenolpyruvate + D-Erythrose 4-phosphate => 2-Dehydro-3-deoxy-D-arabino-heptonate 7-phosphate. Reaction R01826. No gene is listed for this step.
(2) 2-Dehydro-3-deoxy-D-arabino-heptonate 7-phosphate => 3-Dehydroquinate. Reaction R03083. No gene is listed for this step.
(3) 3-Dehydroquinate => 3-Dehydroshikimate. 3-Dehydroquinate <=> 3-Dehydroshikimate + H2O (R03084, EC 4.2.1.10). Catalysed by 3-dehydroquinate dehydratase I: HYG81_12440.
(4) 3-Dehydroshikimate => Shikimate. Shikimate + NADP+ <=> 3-Dehydroshikimate + NADPH + H+ (R02413, EC 1.1.1.25). Catalysed by shikimate dehydrogenase: HYG81_12995.
(5) Shikimate => Shikimate 3-phosphate. ATP + Shikimate <=> ADP + Shikimate 3-phosphate (R02412, EC 2.7.1.71). Catalysed by shikimate kinase: HYG81_04615.
(6) Shikimate 3-phosphate => 5-O-(1-Carboxyvinyl)-3-phosphoshikimate. Phosphoenolpyruvate + Shikimate 3-phosphate <=> Orthophosphate + 5-O-(1-Carboxyvinyl)-3-phosphoshikimate (R03460, EC 2.5.1.19). Catalysed by 3-phosphoshikimate 1-carboxyvinyltransferase: aroA (HYG81_16360).
(7) 5-O-(1-Carboxyvinyl)-3-phosphoshikimate => Chorismate. 5-O-(1-Carboxyvinyl)-3-phosphoshikimate <=> Chorismate + Orthophosphate (R01714, EC 4.2.3.5). Catalysed by chorismate synthase: aroC (HYG81_16385).

Lysine biosynthesis, mediated by LysW, 2-aminoadipate => lysine (module M00031, partly present)
(1) L-2-Aminoadipate => LysW-gamma-L-alpha-aminoadipate. Reaction R09775. No gene is listed for this step.
(2) LysW-gamma-L-alpha-aminoadipate => LysW-gamma-L-alpha-aminoadipyl 6-phosphate. LysW-gamma-L-alpha-aminoadipate + ATP <=> LysW-gamma-L-alpha-aminoadipyl 6-phosphate + ADP (R09776, EC 2.7.2.17). Catalysed by [amino group carrier protein]-L-2-aminoadipate/L-glutamate 6-kinase: HYG81_11430.
(3) LysW-gamma-L-alpha-aminoadipyl 6-phosphate => LysW-gamma-L-alpha-aminoadipate 6-semialdehyde. LysW-gamma-L-alpha-aminoadipyl 6-phosphate + NADPH + H+ <=> LysW-gamma-L-alpha-aminoadipate 6-semialdehyde + NADP+ + Orthophosphate (R09777, EC 1.2.1.103). Catalysed by [amino group carrier protein]-6-phospho-L-2-aminoadipate/5-phospho-L-glutamate reductase: argC.
(4) LysW-gamma-L-alpha-aminoadipate 6-semialdehyde => LysW-gamma-L-lysine. LysW-gamma-L-alpha-aminoadipate 6-semialdehyde + L-Glutamate <=> LysW-gamma-L-lysine + 2-Oxoglutarate (R09778, EC 2.6.1.118). Catalysed by [amino-group carrier protein]-gamma-(L-lysyl/L-ornithyl)-L-glutamate aminotransferase: HYG81_11435.
(5) LysW-gamma-L-lysine => L-Lysine. LysW-gamma-L-lysine + H2O <=> L-Lysine + alpha-Aminoadipate carrier protein LysW (R09779, EC 3.5.1.130). Catalysed by [amino group carrier protein]-lysine/ornithine hydrolase: HYG81_11440.

Phenylalanine biosynthesis, chorismate => phenylpyruvate => phenylalanine (module M00024, partly present)
(1) Chorismate <=> Prephenate (R01715, EC 5.4.99.5). Catalysed by chorismate mutase: HYG81_04610.
(2) Prephenate => Phenylpyruvate. Prephenate <=> Phenylpyruvate + H2O + CO2 (R01373, EC 4.2.1.51). Catalysed by prephenate dehydratase: pheA (HYG81_09620).
(3) Phenylpyruvate => L-Phenylalanine. L-Phenylalanine + 2-Oxoglutarate <=> Phenylpyruvate + L-Glutamate (R00694, EC 2.6.1.1, 2.6.1.9). Catalysed by aspartate aminotransferase: HYG81_02405, HYG81_03205, HYG81_17220; histidinol-phosphate aminotransferase: hisC.

Tyrosine biosynthesis, chorismate => HPP => tyrosine (module M00025, partly present)
(1) Chorismate => Prephenate. Reaction R01715 (HYG81_04610), as in step 1 of module M00024.
(2) Prephenate => 3-(4-Hydroxyphenyl)pyruvate. Prephenate + NAD+ <=> 3-(4-Hydroxyphenyl)pyruvate + CO2 + NADH + H+ (R01728, EC 1.3.1.12). Catalysed by prephenate dehydrogenase: HYG81_17365.
(3) 3-(4-Hydroxyphenyl)pyruvate => L-Tyrosine. L-Tyrosine + 2-Oxoglutarate <=> 3-(4-Hydroxyphenyl)pyruvate + L-Glutamate (R00734, EC 2.6.1.1, 2.6.1.9). Catalysed by aspartate aminotransferase: HYG81_02405, HYG81_03205, HYG81_17220; histidinol-phosphate aminotransferase: hisC.

Serine biosynthesis, glycerate-3P => serine (module M00020, partly present)
(1) 3-Phospho-D-glycerate <=> 3-Phosphonooxypyruvate. 3-Phospho-D-glycerate + NAD+ <=> 3-Phosphonooxypyruvate + NADH + H+ (R01513, EC 1.1.1.95). Catalysed by D-3-phosphoglycerate dehydrogenase / 2-oxoglutarate reductase: serA (HYG81_10185), HYG81_24125.
(2) 3-Phosphonooxypyruvate <=> O-Phospho-L-serine. Reaction R04173. No gene is listed for this step.
(3) O-Phospho-L-serine => L-Serine. O-Phospho-L-serine + H2O <=> L-Serine + Orthophosphate (R00582, EC 3.1.3.3). Catalysed by phosphoserine phosphatase: serB (HYG81_10175).

Further reactions
- N-Acetyl-L-citrulline => L-Citrulline. N-Acetyl-L-citrulline + H2O <=> Acetate + L-Citrulline (R09107, EC 3.5.1.16). Catalysed by acetylornithine deacetylase: HYG81_08940.
- L-Threonine => 2-Oxobutanoate. L-Threonine <=> 2-Oxobutanoate + Ammonia (R00996, EC 4.3.1.19). Catalysed by threonine dehydratase: ilvA (HYG81_07000), ilvA (HYG81_07135), ilvA (HYG81_10485).
- L-Methionine => S-Adenosyl-L-methionine. Orthophosphate + Diphosphate + S-Adenosyl-L-methionine <=> ATP + L-Methionine + H2O (R00177, EC 2.5.1.6). Catalysed by S-adenosylmethionine synthetase: HYG81_14170.
- N-Acetylornithine => L-Ornithine. N-Acetylornithine + H2O <=> Acetate + L-Ornithine (R00669, EC 3.5.1.16). Catalysed by acetylornithine deacetylase: HYG81_08940.
- L-Arginine => L-Ornithine + Urea. L-Arginine + H2O <=> L-Ornithine + Urea (R00551, EC 3.5.3.1). Catalysed by arginase: rocF (HYG81_02850).
- D-Ribulose 5-phosphate <=> D-Ribose 5-phosphate. D-Ribose 5-phosphate <=> D-Ribulose 5-phosphate (R01056, EC 5.3.1.6). Catalysed by ribose 5-phosphate isomerase A: rpiA (HYG81_10680).
- D-Fructose 1,6-bisphosphate <=> D-Glyceraldehyde 3-phosphate. D-Fructose 1,6-bisphosphate <=> Glycerone phosphate + D-Glyceraldehyde 3-phosphate (R01068, EC 4.1.2.13). Catalysed by fructose-bisphosphate aldolase, class I: HYG81_06270, HYG81_16740; fructose-bisphosphate aldolase / 2-amino-3,7-dideoxy-D-threo-hept-6-ulosonate synthase: HYG81_12485.
- L-Arogenate => L-Phenylalanine. L-Arogenate <=> L-Phenylalanine + H2O + CO2 (R00691, EC 4.2.1.51). Catalysed by prephenate dehydratase: pheA.
- D-Ribose 5-phosphate => 5-Phospho-alpha-D-ribose 1-diphosphate. ATP + D-Ribose 5-phosphate <=> AMP + 5-Phospho-alpha-D-ribose 1-diphosphate (R01049, EC 2.7.6.1). Catalysed by ribose-phosphate pyrophosphokinase: HYG81_10220.
- L-Aspartate 4-semialdehyde => L-2,4-Diaminobutanoate. L-Glutamate + L-Aspartate 4-semialdehyde <=> 2-Oxoglutarate + L-2,4-Diaminobutanoate (R06977, EC 2.6.1.76). Catalysed by diaminobutyrate-2-oxoglutarate transaminase: HYG81_07040, HYG81_11120, HYG81_21665.
- 3-Methyl-2-oxobutanoic acid => alpha-Isopropylmalate. alpha-Isopropylmalate + CoA <=> Acetyl-CoA + 3-Methyl-2-oxobutanoic acid + H2O (R01213, EC 2.3.3.13). Catalysed by 2-isopropylmalate synthase: HYG81_06355.
- alpha-Isopropylmalate => (2R,3S)-3-Isopropylmalate. (2R,3S)-3-Isopropylmalate <=> alpha-Isopropylmalate (R10170, EC 4.2.1.33). Catalysed by 3-isopropylmalate/(R)-2-methylmalate dehydratase large subunit: leuC, HYG81_19295; 3-isopropylmalate/(R)-2-methylmalate dehydratase small subunit: leuD, HYG81_19290.
- (2R,3S)-3-Isopropylmalate => 4-Methyl-2-oxopentanoate. (2R,3S)-3-Isopropylmalate + NAD+ <=> 4-Methyl-2-oxopentanoate + CO2 + NADH + H+ (R10052, EC 1.1.1.85). Catalysed by 3-isopropylmalate dehydrogenase: leuB.
- L-Aspartate <=> Oxaloacetate. L-Aspartate + 2-Oxoglutarate <=> Oxaloacetate + L-Glutamate (R00355, EC 2.6.1.1). Catalysed by aspartate aminotransferase: HYG81_02405, HYG81_03205, HYG81_17220.
- L-Aspartate => L-Asparagine. ATP + L-Aspartate + L-Glutamine + H2O <=> AMP + Diphosphate + L-Asparagine + L-Glutamate (R00578, EC 6.3.5.4). Catalysed by asparagine synthase (glutamine-hydrolysing): HYG81_02055, HYG81_05470, HYG81_08335, HYG81_18170, HYG81_21735.
- L-Glutamate => L-Glutamine. ATP + L-Glutamate + Ammonia <=> ADP + Orthophosphate + L-Glutamine (R00253, EC 6.3.1.2). Catalysed by glutamine synthetase: glnA (HYG81_05335), glnA (HYG81_08590).
- Glycine <=> L-Serine. 5,10-Methylenetetrahydrofolate + Glycine + H2O <=> Tetrahydrofolate + L-Serine (R00945, EC 2.1.2.1). Catalysed by glycine hydroxymethyltransferase: HYG81_10470, HYG81_14300.
- L-Serine => Pyruvate. L-Serine <=> Pyruvate + Ammonia (R00220, EC 4.3.1.19). Catalysed by threonine dehydratase: ilvA.
- (S)-1-Pyrroline-5-carboxylate => L-Proline. L-Proline + NAD+ <=> (S)-1-Pyrroline-5-carboxylate + NADH + H+ (R01248, EC 1.5.1.2). Catalysed by pyrroline-5-carboxylate reductase: proC.
- O-Phospho-L-serine => L-Cysteine. O-Phospho-L-serine + Hydrogen sulfide <=> L-Cysteine + Orthophosphate (R07274, EC 2.5.1.47). Catalysed by cysteine synthase: HYG81_14195, HYG81_15960.
- L-Histidinol => L-Histidine. L-Histidinol + 2 NAD+ + H2O <=> L-Histidine + 2 NADH + 2 H+ (R01158, EC 1.1.1.23). Catalysed by histidinol dehydrogenase: hisD.
- L-Leucine <=> 4-Methyl-2-oxopentanoate. L-Leucine + 2-Oxoglutarate <=> 4-Methyl-2-oxopentanoate + L-Glutamate (R01090, EC 2.6.1.42). Catalysed by branched-chain amino acid aminotransferase: HYG81_04905, HYG81_12975.

Modules complete in this genome
- Valine/isoleucine biosynthesis, pyruvate => valine / 2-oxobutanoate => isoleucine (M00019)
- Cysteine biosynthesis, serine => cysteine (M00021)
- Tryptophan biosynthesis, chorismate => tryptophan (M00023)
- Histidine biosynthesis, PRPP => histidine (M00026)
- Cysteine biosynthesis, homocysteine + serine => cysteine (M00338)
- Citrate cycle, first carbon oxidation, oxaloacetate => 2-oxoglutarate (M00010)
- Glycolysis, core module involving three-carbon compounds (M00002)
- PRPP biosynthesis, ribose-5P => PRPP (M00005)
- Proline biosynthesis, glutamate => proline (M00015)
- Threonine biosynthesis, aspartate => homoserine => threonine (M00018)
- Ornithine biosynthesis, mediated by LysW, glutamate => ornithine (M00763)
- Isoleucine biosynthesis, pyruvate => 2-oxobutanoate (M00535)
- Isoleucine biosynthesis, threonine => 2-oxobutanoate => isoleucine (M00570)
- Leucine biosynthesis, 2-oxoisovalerate => 2-oxoisocaproate (M00432)
- Arginine biosynthesis, ornithine => arginine (M00844)
